One subsystem of iCBI665 (debolina27/UCYN-A-symbiosis-metabolic-modeling), a genome-scale metabolic model of an organism or community that the file does not name: 3 reactions and 3 genes.
The model file names no subsystems; reactions are grouped by the subsystem or pathway that their identifiers have in BiGG, VMH, KEGG or MetaCyc, so a group may be only a fragment of its pathway.

1. L-Glutamate:L-cysteine gamma-ligase (ADP-forming), EC 6.3.2.2
   L-Cysteine + ATP + L-Glutamate → Phosphate + ADP + H+ + gamma-Glutamylcysteine  (cytosol)
   Genes: UCYN_10910

2. gamma-L-Glutamyl-L-cysteine:glycine ligase (ADP-forming), EC 6.3.2.3
   Glycine + ATP + gamma-Glutamylcysteine → Phosphate + GSH + ADP + H+  (cytosol)
   Genes: UCYN_09640

3. glutathione:NADP+ oxidoreductase, EC 1.6.4.2, 1.8.1.7
   NADP + 2 GSH ⇌ NADPH + H+ + Oxidized glutathione  (cytosol)
   Genes: UCYN_03510

Genes: UCYN_03510, UCYN_10910, UCYN_09640

Subsystem: Glutathione metabolism